KBase model GCF_000015725.1, a genome-scale metabolic model of Methylibium petroleiphilum PM1: subsystems with one or two reactions
The model file names no subsystems; reactions are grouped by the subsystem or pathway that their identifiers have in BiGG, VMH, KEGG or MetaCyc, so a group may be only a fragment of its pathway.

Biosynthesis of siderophore group nonribosomal peptides
1. Isochorismate pyruvate-hydrolase (rxn02177_c0), EC 3.3.2.1
   H2O + Isochorismate -> Pyruvate + 2,3-Dihydroxy-2,3-dihydrobenzoate  (cytosol)
   Genes: MPE_RS03390 and MPE_RS12680 and MPE_RS03820 and MPE_RS03810

Cysteine Metabolism
1. Sulfate adenyltransferase (rxn09240_c0)
   H2O + ATP + GTP + Sulfate <-> Phosphate + PPi + GDP + H+ + APS  (cytosol)
   Genes: MPE_RS07560 and MPE_RS07565
2. O3-acetyl-L-serine:thiosulfate 2-amino-2-carboxyethyltransferase (reducing, L-cysteine-forming) (rxn05733_c0), EC 2.5.1.47, 2.5.1.49
   H2S2O3 + O-Acetyl-L-serine + trdrd -> Acetate + H+ + Sulfite + L-Cysteine + trdox  (cytosol)
   Genes: MPE_RS02255

glycerol-3-phosphate to cytochrome bo oxidase electron transfer
1. sn-glycerol 3-phosphate:ubiquinone-8 oxidoreductase (rxn08556_c0), EC 1.1.5.3, 1.1.99.5
   Glycerol-3-phosphate + Ubiquinone-8 -> Glycerone-phosphate + Ubiquinol-8  (cytosol)
   Genes: MPE_RS18515
2. anaerobic glycerol-3-phosphate dehydrogenase (rxn08558_c0), EC 1.1.5.3, 1.1.99.5
   Glycerol-3-phosphate + 2-Demethylmenaquinone 8 -> Glycerone-phosphate + 2-Demethylmenaquinol 8  (cytosol)
   Genes: MPE_RS18515

superpathway of (Kdo)2-lipid A biosynthesis
1. D-arabinose-5-phosphate aldose-ketose-isomerase (rxn01117_c0), EC 5.3.1.13
   D-Arabinose5-phosphate <-> D-Ribulose5-phosphate  (cytosol)
   Genes: MPE_RS19225

(aminomethyl)phosphonate degradation
1. diphosphate phosphohydrolase (rxn00001_c0), EC 3.6.1.1
   H2O + PPi -> 2 Phosphate + H+  (cytosol)
   Genes: MPE_RS10685

Polycyclic aromatic hydrocarbon degradation
1. 1-hydroxy-2-naphthoate,NADH:oxygen oxidoreductase (2-hydroxylating, decarboxylating) (rxn03906_c0), EC 1.14.13.1, 1.14.13.135
   NADH + O2 + 2 H+ + 1-Hydroxy-2-naphthoate -> H2O + NAD + CO2 + 1,2-Naphthalenediol  (cytosol)
   Genes: MPE_RS16560

Transport, Vacuolar
1. H2Ot5 (rxn05319_c0)
   H2O [cytosol] -> H2O [extracellular space]
2. L-lysine transport out via proton antiport reversible (rxn05305_c0)
   L-Lysine [cytosol] + H+ [extracellular space] <-> L-Lysine [extracellular space] + H+ [cytosol]
   Genes: MPE_RS17785

Inositol phosphate metabolism
1. 1D-myo-Inositol 1-phosphate phosphohydrolase (rxn00881_c0), EC 3.1.3.25
   H2O + Inositol 1-phosphate -> Phosphate + L-Inositol  (cytosol)
   Genes: MPE_RS14330
2. 1D-myo-Inositol 4-phosphate phosphohydrolase (rxn00882_c0), EC 3.1.3.25
   H2O + Inositol 4-phosphate -> Phosphate + L-Inositol  (cytosol)
   Genes: MPE_RS14330

Purine and Pyrimidine Biosynthesis
1. dihydroorotic acid (menaquinone-8) (rxn08336_c0), EC 1.3.3.1
   S-Dihydroorotate + Menaquinone 8 -> Orotate + Menaquinol 8  (cytosol)
   Genes: MPE_RS10775

Transport, extracellular
1. calcium transport in/out via proton antiporter (rxn05514_c0), EC 2.A.19.-.-
   Ca2+ [cytosol] + H+ [extracellular space] <-> Ca2+ [extracellular space] + H+ [cytosol]
   Genes: MPE_RS04980
2. L-lactate reversible transport via proton symport (rxn05602_c0)
   H+ [extracellular space] + L-Lactate [extracellular space] <-> H+ [cytosol] + L-Lactate [cytosol]
   Genes: MPE_RS11145

poly(ribitol phosphate) wall teichoic acid biosynthesis I (B. subtilis)
1. UDP-N-acetyl-D-mannosamine:N-acetyl-beta-D-glucosaminyldiphosphoundecaprenol beta-1,4-N-acetylmannosaminyltransferase (rxn03852_c0), EC 2.4.1.187
   UDP-N-acetyl-D-mannosamine + Undecaprenyl diphospho N-acetyl-glucosamine <-> UDP + N-Acetyl-beta-D-mannosaminyl-1,4-N-acetyl-D- glucosaminyldiphosphoundecaprenol  (cytosol)
   Genes: MPE_RS22680

Cyanoamino acid metabolism
1. (5-Glutamyl)-peptide:amino-acid 5-glutamyltransferase (rxn02791_c0), EC 2.3.2.2
   L-Glutamate + L-3-Cyanoalanine <-> H2O + gamma-Glutamyl-beta-cyanoalanine  (cytosol)
   Genes: MPE_RS15415 and MPE_RS15345

Transport, Outer Membrane Porin
1. NMN permease (rxn10181_c0)
   Nicotinamide ribonucleotide [extracellular space] <-> Nicotinamide ribonucleotide [cytosol]
   Genes: MPE_RS14370
2. Potassium uptake (rxn05206_c0), EC 1.A.1.-.-
   K+ [extracellular space] <-> K+ [cytosol]
   Genes: MPE_RS06265

Teichoic acid biosynthesis
1. trans-hexaprenyltranstransferase (rxn03891_c0), EC 2.5.1.-, 2.5.1.30
   Isopentenyldiphosphate + all-trans-Hexaprenyl diphosphate -> PPi + H+ + all-trans-Heptaprenyl diphosphate  (cytosol)
   Genes: MPE_RS02565

superpathway of phospholipid biosynthesis I (bacteria)
1. acyl-CoA:sn-glycerol-3-phosphate 1-O-acyltransferase (rxn10204_c0), EC 2.3.1.15
   Glycerol-3-phosphate + strcoa -> CoA + 1-octadecanoyl-sn-glycerol 3-phosphate  (cytosol)
   Genes: MPE_RS13920 and MPE_RS03195

Peptidoglycan Metabolism
1. Undecaprenyl-diphospho-N-acetylmuramoyl-(N-acetylglucosamine)- (rxn03406_c0), EC 6.3.1.2
   ATP + NH3 + Undecaprenyl-diphospho-N-acetylmuramoyl-(N-acetylglucosamine)-L-alanyl-D-glutamyl-L-lysyl-D-alanyl-D-alanine -> ADP + Phosphate + H+ + Undecaprenyl-diphospho-N-acetylmuramoyl-(N-acetylglucosamine)-L-alanyl-D-glutaminyl-L-lysyl-D-alanyl-D-alanine  (cytosol)
   Genes: MPE_RS09625 and MPE_RS10465

Aminobenzoate degradation
1. Acylamide aminohydrolase (rxn03869_c0), EC 3.5.1.4
   H2O + Benzamide -> NH3 + Benzoate  (cytosol)
   Genes: MPE_RS18260

Pentose and glucuronate interconversions
1. UTP:alpha-D-glucose-1-phosphate uridylyltransferase (rxn00213_c0), EC 2.7.7.9
   UTP + Glucose-1-phosphate <-> PPi + UDP-glucose  (cytosol)
   Genes: MPE_RS05695

Galactose metabolism
1. ATP:D-tagatose-6-phosphate 1-phosphotransferase (rxn02314_c0), EC 2.7.1.11, 2.7.1.144, 2.7.1.56
   ATP + D-Tagatose 6-phosphate <-> ADP + H+ + D-Tagatose 1,6-biphosphate  (cytosol)
   Genes: MPE_RS14000
2. UDPglucose 4-epimerase (rxn00214_c0), EC 5.1.3.2
   UDP-glucose <-> UDP-galactose  (cytosol)
   Genes: MPE_RS09640

Lipoic acid metabolism
1. ATP:lipoate adenylyltransferase (rxn07584_c0), EC 2.7.7.63
   ATP + Lipoate <-> PPi + Lipoyl-AMP  (cytosol)
   Genes: MPE_RS08065

superoxide radicals degradation
1. Superoxide:superoxide oxidoreductase (rxn00206_c0), EC 1.15.1.1
   2 H+ + 2 O2- -> O2 + H2O2  (cytosol)
   Genes: MPE_RS12515

superpathway of chorismate metabolism
1. GTP 7,8-8,9-dihydrolase (rxn00299_c0), EC 3.5.4.16
   H2O + GTP -> Formate + H+ + 7,8-Dihydroneopterin 3'-triphosphate  (cytosol)
   Genes: MPE_RS05375 or MPE_RS13255
2. 1,4-dihydroxy-2-naphthoate octaprenyltransferase (rxn08333_c0), EC 2.5.1.74
   1-4-Dihydroxy-2-naphthoate + Farnesylfarnesylgeraniol -> CO2 + PPi + 2-Demethylmenaquinol 8  (cytosol)

Citric Acid Cycle
1. fumarate reductase (rxn08527_c0), EC 1.3.99.1
   Fumarate + Menaquinol 8 <-> Succinate + Menaquinone 8  (cytosol)
   Genes: MPE_RS10940 or (MPE_RS10945 and MPE_RS10950) or (MPE_RS10940 and MPE_RS10935)
2. fumarate reductase (rxn08528_c0), EC 1.3.99.1
   Fumarate + 2-Demethylmenaquinol 8 <-> Succinate + 2-Demethylmenaquinone 8  (cytosol)
   Genes: MPE_RS10940 or (MPE_RS10945 and MPE_RS10950) or (MPE_RS10935 and MPE_RS10940)

Dioxin degradation
1. salicylate,NADH:oxygen oxidoreductase (1-hydroxylating, decarboxylating) (rxn00589_c0), EC 1.14.13.1
   NADH + O2 + 2 H+ + SALC -> H2O + NAD + CO2 + Catechol  (cytosol)
   Genes: MPE_RS16560

Oxidoreduction of electron transfer metabolites
1. NADH dehydrogenase (ubiquinone-8 & 3.5 protons) (rxn10122_c0), EC 1.6.5.3
   NADH [cytosol] + 4.5 H+ [cytosol] + Ubiquinone-8 [cytosol] <-> NAD [cytosol] + 3.5 H+ [extracellular space] + Ubiquinol-8 [cytosol]
   Genes: MPE_RS07115 and MPE_RS07085 and MPE_RS07140 and MPE_RS07145 and MPE_RS07130 and MPE_RS07095 and MPE_RS07080 and MPE_RS07135 and MPE_RS07100 and MPE_RS07125 and MPE_RS07120 and MPE_RS07090 and MPE_RS07110 and MPE_RS07105

rubber biosynthesis
1. Farnesyl diphosphate:Isopentenyl diphosphate farnesyl cistransferase (rxn03843_c0), EC 2.5.1.-
   Isopentenyldiphosphate + Farnesyldiphosphate -> PPi + H+ + trans,trans,cis-Geranylgeranyl diphosphate  (cytosol)
   Genes: MPE_RS09965

Lipid A-core biosynthesis (E. coli K-12)
1. heptosyltransferase I (LPS core synthesis) (rxn08710_c0), EC 2.4.-.-
   3 H+ + kdo2-lipid a + ADP-L-glycero-D-manno-heptose -> ADP + heptosyl-kdo2-lipidA  (cytosol)
2. heptosyltransferase II (LPS core synthesis) (rxn08711_c0), EC 2.-.-.-
   ADP-L-glycero-D-manno-heptose + heptosyl-kdo2-lipidA <-> ADP + heptosyl-heptosyl-kdo2-lipidA  (cytosol)
   Genes: MPE_RS17940 and MPE_RS13940

Alanine and Aspartate Metabolism
1. D-Amino acid dehydrogenase (rxn08291_c0), EC 1.4.99.1
   H2O + FAD + H+ + D-Alanine <-> NH3 + Pyruvate + FADH2  (cytosol)
   Genes: MPE_RS17790

formaldehyde oxidation II (glutathione-dependent)
1. S-(hydroxymethyl)glutathione:NADP+ oxidoreductase (rxn04938_c0), EC 1.1.1.284
   NADP + S-(Hydroxymethyl)glutathione <-> NADPH + H+ + S-Formylglutathione  (cytosol)
   Genes: MPE_RS04090

ATP biosynthesis
1. F(1)-ATPase (rxn10042_c0), EC 3.6.3.14, 7.1.2.2
   ADP [cytosol] + Phosphate [cytosol] + 4 H+ [extracellular space] <-> H2O [cytosol] + ATP [cytosol] + 3 H+ [cytosol]
   Genes: MPE_RS00965 and MPE_RS00940 and MPE_RS00975 and MPE_RS00960 and MPE_RS00970 and MPE_RS00980

adenosylcobalamin biosynthesis II (aerobic)
1. S-adenosyl-L-methionine:uroporphyrinogen-III C-methyltransferase (rxn05005_c0), EC 2.1.1.107
   S-Adenosyl-L-methionine + UroporphyrinogenIII <-> S-Adenosyl-homocysteine + H+ + Precorrin 1  (cytosol)
   Genes: MPE_RS11720
2. S-adenosyl-L-methionine:precorrin-1 C-methyltransferase (rxn05006_c0), EC 2.1.1.107
   S-Adenosyl-L-methionine + Precorrin 1 <-> S-Adenosyl-homocysteine + Precorrin 2  (cytosol)
   Genes: MPE_RS11720

Butanoate metabolism
1. (R)-Malate:NAD+ oxidoreductase (decarboxylating) (rxn00160_c0), EC 1.1.1.83
   NAD + D-Malate -> NADH + CO2 + Pyruvate  (cytosol)
   Genes: MPE_RS01245
2. Acetoacetate:CoA ligase (AMP-forming) (rxn00988_c0), EC 6.2.1.16
   ATP + CoA + Acetoacetate -> PPi + AMP + H+ + Acetoacetyl-CoA  (cytosol)
   Genes: MPE_RS01745 or (MPE_RS01790 and MPE_RS05520 and MPE_RS18050 and MPE_RS13550 and MPE_RS11250 and MPE_RS13455 and MPE_RS01745 and MPE_RS00875 and MPE_RS04460)

catechol degradation to beta-ketoadipate
1. 5-oxo-2,5-dihydrofuran-2-acetate delta3-delat2-isomerase (rxn02971_c0), EC 5.3.3.4
   Muconolactone <-> 3-oxoadipate-enol-lactone  (cytosol)
   Genes: MPE_RS04275

aerobic respiration I (cytochrome c)
1. dihydronicotinamide adenine dinucleotide-coenzyme Q reductase (rxn08975_c0), EC 1.6.5.2, 1.6.5.3, 1.6.5.9
   NADH + H+ + Ubiquinone-8 -> NAD + Ubiquinol-8  (cytosol)
   Genes: MPE_RS00790 and MPE_RS15010 and MPE_RS11180
2. fumarate reductase complex (i.e. FRD, involved in anaerobic respiration, repressed in aerobic respiration) (rxn09272_c0), EC 1.3.5.1, 1.3.99.1
   Succinate + Ubiquinone-8 <-> Fumarate + Ubiquinol-8  (cytosol)
   Genes: MPE_RS10940 or (MPE_RS10945 and MPE_RS10950) or (MPE_RS10935 and MPE_RS10940)

acetoin degradation
1. acetyl-CoA:acetoin O-acetyltransferase (rxn09953_c0), EC 2.3.1.190
   NAD + CoA + ACTN <-> NADH + Acetyl-CoA + H+ + Acetaldehyde  (cytosol)
   Genes: MPE_RS08075 and MPE_RS08080 and MPE_RS08070

ophiobolin F biosynthesis
1. geranylgeranyl-diphosphate:isopentenyl-diphosphate transtransferase (rxn05287_c0), EC 2.5.1.81
   Isopentenyldiphosphate + Geranylgeranyl diphosphate -> PPi + H+ + pendp  (cytosol)
   Genes: MPE_RS02565

enterobacterial common antigen biosynthesis
1. UDP-N-acetyl-D-glucosamine:undecaprenyl-phosphate N-acetyl-D-glucosamine phosphotransferase (rxn08040_c0), EC 2.7.8.33
   UDP-N-acetylglucosamine + Undecaprenylphosphate <-> UMP + Undecaprenyl diphospho N-acetyl-glucosamine  (cytosol)
   Genes: MPE_RS03165

Quinone Biosynthesis
1. PPTT (rxn03892_c0), EC 2.5.1.-, 2.5.1.33
   Isopentenyldiphosphate + pendp -> PPi + H+ + all-trans-Hexaprenyl diphosphate  (cytosol)
   Genes: MPE_RS02565

Selenocompound metabolism
1. ATP:selenide, water phosphotransferase (rxn02569_c0), EC 2.7.9.3
   H2O + ATP + Selenide <-> Phosphate + AMP + 2 H+ + Selenophosphate  (cytosol)
   Genes: MPE_RS11090

long-chain fatty acid activation
1. acyl-coenzyme A ligase (rxn09449_c0), EC 6.2.1.3
   ATP + CoA + ocdca -> PPi + AMP + H+ + strcoa  (cytosol)
   Genes: MPE_RS00875 and MPE_RS05520 and MPE_RS18050 and MPE_RS13550 and MPE_RS11250 and MPE_RS13455 and MPE_RS01745 and MPE_RS01790 and MPE_RS04460
2. acyl-coenzyme A ligase (rxn05736_c0), EC 6.2.1.3
   ATP + CoA + Myristic acid -> PPi + AMP + H+ + Myristoyl-CoA  (cytosol)
   Genes: MPE_RS01790 and MPE_RS05520 and MPE_RS18050 and MPE_RS13550 and MPE_RS11250 and MPE_RS13455 and MPE_RS01745 and MPE_RS00875 and MPE_RS04460

Valine, leucine, and isoleucine metabolism
1. 3-Hydroxy-2-methylpropanoate:NAD+ oxidoreductase (rxn01480_c0), EC 1.1.1.31
   NAD + 3-Hydroxyisobutyrate <-> NADH + H+ + 3-Oxo-2-methylpropanoate  (cytosol)
   Genes: MPE_RS02080 and MPE_RS12555 and MPE_RS08935

Carbon fixation pathways in prokaryotes
1. Succinate:(acceptor) oxidoreductase (rxn00288_c0), EC 1.3.99.1
   Fumarate + FADH2 -> FAD + Succinate + H+  (cytosol)
   Genes: MPE_RS10950 or MPE_RS10945 or (MPE_RS10940 and MPE_RS10935)

superpathway of cytosolic glycolysis (plants), pyruvate dehydrogenase and TCA cycle
1. 2-Oxoglutarate dehydrogenase complex (rxn08094_c0), EC 1.2.1.M9, 1.2.4.2, 1.8.1.4
   NAD + CoA + 2-Oxoglutarate <-> NADH + CO2 + Succinyl-CoA  (cytosol)
   Genes: MPE_RS10160 or MPE_RS10145 or MPE_RS10155

Styrene degradation
1. AMID5 (rxn03839_c0), EC 3.5.1.4
   H2O + Acrylamide -> NH3 + Acrylate  (cytosol)
   Genes: MPE_RS18260

Carbohydrates and related molecules
1. (R,R)-tartrate carboxy-lyase (D-glycerate-forming) (rxn01285_c0), EC 4.1.1.73
   H+ + Tartrate -> CO2 + Glycerate  (cytosol)
   Genes: MPE_RS01245

trehalose biosynthesis I
1. UDPglucose:D-glucose-6-phosphate 1-alpha-D-glucosyltransferase (rxn00605_c0), EC 2.4.1.15
   UDP-glucose + D-glucose-6-phosphate <-> UDP + Trehalose 6-phosphate  (cytosol)
   Genes: MPE_RS19135

Nucleotide Metabolism
1. adenylate kinase (Inorganic triphosphate) (rxn10052_c0)
   AMP + Triphosphate <-> ADP + PPi  (cytosol)
   Genes: MPE_RS12550

superpathway of histidine, purine, and pyrimidine biosynthesis
1. (S)-dihydroorotate:quinone oxidoreductase (rxn08335_c0), EC 1.3.3.1, 1.3.5.2
   S-Dihydroorotate + Ubiquinone-8 -> Orotate + Ubiquinol-8  (cytosol)
   Genes: MPE_RS10775

sedoheptulose bisphosphate bypass
1. ATP:Sedoheptulose 7-phosphate 1-phosphotransferase (rxn01343_c0), EC 2.7.1.11
   ATP + Sedoheptulose7-phosphate <-> ADP + H+ + Sedoheptulose 1,7-bisphosphate  (cytosol)
   Genes: MPE_RS14000

beta-alanine biosynthesis II
1. Propanoate:CoA ligase (AMP-forming) (rxn00674_c0), EC 6.2.1.1, 6.2.1.17
   ATP + CoA + Propionate <-> PPi + AMP + H+ + Propionyl-CoA  (cytosol)
   Genes: MPE_RS01970 and MPE_RS12675

Fatty acid activation
1. fatty-acid--CoA ligase (octadecenoate) (rxn09448_c0)
   ATP + CoA + octadecenoate -> PPi + AMP + Octadecenoyl-CoA  (cytosol)
   Genes: MPE_RS00875 and MPE_RS05520 and MPE_RS18050 and MPE_RS13550 and MPE_RS11250 and MPE_RS13455 and MPE_RS01745 and MPE_RS01790 and MPE_RS04460

L-isoleucine degradation I
1. (S)-3-methyl-2-oxopentanoate:NAD+ 2-oxidoreductase (CoA-methylbutanoylating) (rxn02269_c0), EC 1.2.1.-, 1.2.1.25
   NAD + CoA + 3MOP -> NADH + CO2 + 2-Methylbutyryl-CoA  (cytosol)

Threonine and Lysine Metabolism
1. diaminopimelate dehydrogenase (rxn10484_c0)
   NADPH + NH3 + 2 H+ + tetrahydrodipicolinate -> NADP + meso-2,6-Diaminopimelate  (cytosol)

Lipids
1. b-ketoacyl synthetase (n-C14:0) (rxn05744_c0)
   12 NADPH + Acetyl-CoA + 17 H+ + 6 Malonyl-CoA -> 5 H2O + 12 NADP + 7 CoA + 6 CO2 + Myristic acid  (cytosol)

Fatty acid synthesis
1. Fatty acid biosynthesis (n-C18:0) (rxn10954_c0)
   16 NADPH + 15 H+ + Acetoacetyl-ACP + 7 Malonyl-acyl-carrierprotein- -> 8 H2O + 16 NADP + 7 CO2 + 7 ACP + Octadecanoyl-ACP  (cytosol)

L-lysine biosynthesis I
1. L-Aspartate-4-semialdehyde hydro-lyase (adding pyruvate and cyclizing) (rxn01644_c0), EC 4.2.1.52
   Pyruvate + L-Aspartate4-semialdehyde -> 2 H2O + H+ + Dihydrodipicolinate  (cytosol)

L-leucine degradation I
1. 4-methyl-2-oxopentanoate:NAD+ oxidoreductase (CoA-mehtylpropanoylating) (rxn01207_c0), EC 1.2.1.25
   NADH + CO2 + Isovaleryl-CoA -> NAD + CoA + 4MOP  (cytosol)